One subsystem of KBase model GCF_000204255.1, a genome-scale metabolic model of Chlamydia psittaci 6BC: 4 reactions.
The model file names no subsystems; reactions are grouped by the subsystem or pathway that their identifiers have in BiGG, VMH, KEGG or MetaCyc, so a group may be only a fragment of its pathway.

1. nitrous-oxide:NAD+ oxidoreductase, EC 1.7.1.14
   H2O + NAD + Nitrous oxide -> NADH + H+ + 2 NO  (cytosol)

2. nitric-oxide:ferricytochrome-c oxidoreductase, EC 1.7.2.1
   H2O + Cytochrome c3+ + NO -> 2 H+ + Nitrite + Cytochrome c2+  (cytosol)

3. Ammonia:ferredoxin oxidoreductase, EC 1.7.7.1
   8 H+ + Nitrite + 6 Reducedferredoxin -> 2 H2O + NH3 + 6 Oxidizedferredoxin  (cytosol)

4. reduced ferredoxin:dinitrogen oxidoreductase (ATP-hydrolysing), EC 1.18.6.1
   16 ADP + 16 Phosphate + 2 NH3 + 6 H+ + 8 Oxidizedferredoxin + H2 -> 16 H2O + 16 ATP + N2 + 8 Reducedferredoxin  (cytosol)

Subsystem: Nitrogen metabolism